bin_19 (hariszaf/microbetag): Pyruvate metabolism
Organism: an organism or community that the file does not name
12 reactions and 10 genes.
The model file names no subsystems; reactions are grouped by the subsystem or pathway that their identifiers have in BiGG, VMH, KEGG or MetaCyc, so a group may be only a fragment of its pathway.

1. Acetate kinase (ACKr), EC 2.7.2.1, 2.7.2.15
   Acetate + ATP ⇌ Acetyl phosphate + ADP  (cytosol)
   Genes: bin_19_peg_3148

2. Phosphotransacetylase (PTAr), EC 2.3.1.8
   Acetyl-CoA + Phosphate ⇌ Acetyl phosphate + CoA  (cytosol)
   Genes: bin_19_peg_3147

3. 2-alpha-Hydroxyethylthiamine diphosphate lipoamide (ACLS_d)
   Hydroxy ethyl Thiamin diphosphate + Lipoamide ⇌ S-Acetyldihydrolipoamide + Thiamine diphosphate  (cytosol)
   Genes: bin_19_peg_1696

4. Acetyl-CoA synthetase (ACS), EC 6.2.1.1
   Acetate + ATP + CoA → Acetyl-CoA + AMP + Diphosphate  (cytosol)
   Genes: bin_19_peg_1778

5. Acetaldehyde dehydrogenase (acetylating) (ACALD), EC 1.2.1.10
   Acetaldehyde + CoA + NAD+ ⇌ Acetyl-CoA + H+ + NADH  (cytosol)
   Genes: bin_19_peg_3261 or bin_19_peg_982

6. Aldose reductase (acetol) (ALR3)
   Acetol cytosol + H+ + NADPH → (S)-Propane-1,2-diol + NADP+  (cytosol)

7. Lactate racemase (LacR), EC 5.1.2.1
   L-Lactate ⇌ D-Lactate  (cytosol)
   Genes: bin_19_peg_2566

8. D-lactate dehydrogenase (LDH_D), EC 1.1.1.28
   D-Lactate + NAD+ ⇌ H+ + NADH + Pyruvate  (cytosol)
   Genes: bin_19_peg_2261

9. Sodium transport out via ABC system (NAabcO), EC 3.6.3.15, 3.6.3.7
   ATP [cytosol] + H2O [cytosol] + Sodium [cytosol] → ADP [cytosol] + H+ [cytosol] + Sodium [extracellular space] + Phosphate [cytosol]
   Genes: bin_19_peg_3533

10. Oxaloacetate decarboxylase sodium pump (OAADCS)
   H+ [cytosol] + 2 Sodium [cytosol] + Oxaloacetate [cytosol] → CO2 [cytosol] + 2 Sodium [periplasm] + Pyruvate [cytosol]

11. Alcohol dehydrogenase  reverse rxn  acetaldehyde   ethanol (ALCD2ir), EC 1.1.1.1, 1.1.1.71
   Acetaldehyde + H+ + NADH ⇌ Ethanol + NAD+  (cytosol)
   Genes: bin_19_peg_3261

12. Alcohol dehydrogenase (ethanol) (ALCD2x), EC 1.1.1.1, 1.1.1.71
   Ethanol + NAD+ ⇌ Acetaldehyde + H+ + NADH  (cytosol)
   Genes: bin_19_peg_1971 or bin_19_peg_3261